Path2Models BMID000000140839: Insect hormone biosynthesis
Organism: Shewanella piezotolerans (strain WP3 / JCM 13877)
1 reaction.
The model assigns no subsystems; reactions are grouped by the KEGG pathway of their KEGG reaction, so a group may be only a fragment of its pathway. Arrows are two-way because the pipeline did not curate directions.

1. 2-trans,6-trans-farnesol:NADP+ 1-oxidoreductase (MNXR7098_i), EC 1.1.1.216
   H(+) + (2E,6E)-farnesal + NADPH <=> (2E,6E)-farnesol + NADP(+)  (intracellular)